AGORA2 Salmonella enterica subsp enterica serovar Enteritidis str SL913: Bile acid metabolism
Organism: Salmonella enterica subsp enterica serovar Enteritidis str SL913
3 reactions and 2 genes.

- Glycodeoxycholic Acid + Water -> deoxycholic acid + Glycine + proton in the periplasm. Glycodeoxycholate hydrolysis by bile salt hydrolase (EC 3.5.1.24), periplasmatic, no gene assigned.
- 3alpha,7alpha,12alpha,24-Tetrahydroxy-5beta-cholestanoyl-CoA + Nicotinamide adenine dinucleotide <-> 3alpha,7alpha,12alpha-trihydroxy-24-oxo-5beta-cholestan-26-oyl-CoA(4-) + proton + Nicotinamide adenine dinucleotide - reduced in the cytosol. rxn03289, encoded by SEEEL913_RS36870 or SEEEL913_RS24360.
- Water + Taurodeoxycholic acid -> deoxycholic acid + Taurine in the periplasm. Taurodeoxycholate hydrolysis by bile salt hydrolase (EC 3.5.1.24), periplasmatic, no gene assigned.